One subsystem of Lactobacillus homohiochii strain DSM 20571 (Tjmoutinho/Lactobacillus), a genome-scale metabolic model of Fructilactobacillus fructivorans: 6 reactions and 6 genes.
The model file names no subsystems; reactions are grouped by the subsystem or pathway that their identifiers have in BiGG, VMH, KEGG or MetaCyc, so a group may be only a fragment of its pathway.

- Pyruvate + D-methylmalonyl-CoA <=> Oxaloacetate + Propionyl-CoA in the cytosol. (S)-2-Methyl-3-oxopropanoyl-CoA:pyruvate carboxyltransferase (EC 2.1.3.1), encoded by 33961_._3_._peg_._699.
- Pyruvate + Malonyl-CoA <=> Acetyl-CoA + Oxaloacetate in the cytosol. Malonyl-CoA:pyruvate carboxytransferase (EC 2.1.3.1), encoded by 33961_._3_._peg_._699.
- Phosphate + Propionyl-CoA <=> CoA + Propionyl phosphate in the cytosol. propanoyl-CoA:phosphate propanoyltransferase (EC 2.3.1.-, 2.3.1.222, 2.3.1.8), encoded by 33961_._3_._peg_._1275.
- ATP + Propionate <=> ADP + Propionyl phosphate in the cytosol. ATP:propanoate phosphotransferase (EC 2.7.2.1, 2.7.2.15), encoded by 33961_._3_._peg_._1396.
- NADP + CoA + 3-Oxopropanoate <=> NADPH + H+ + Malonyl-CoA in the cytosol. 3-oxopropanoate:NADP+ oxidoreductase (CoA-malonylating) (EC 1.2.1.-, 1.2.1.18, 1.2.1.75), encoded by 33961_._3_._peg_._87.
- NAD + 2-Hydroxybutyrate <=> NADH + H+ + 2-Oxobutyrate in the cytosol. 2-Hydroxybutyrate:NAD+ oxidoreductase (EC 1.1.1.27), encoded by 33961_._3_._peg_._578 or 33961_._3_._peg_._773.

Genes: 33961_._3_._peg_._699, 33961_._3_._peg_._87, 33961_._3_._peg_._1275, 33961_._3_._peg_._1396, 33961_._3_._peg_._578, 33961_._3_._peg_._773

Subsystem: Propanoate metabolism